One subsystem of EMBL GEMs Gemella haemolysans ATCC 10379, a genome-scale metabolic model of Gemella haemolysans ATCC 10379: 4 reactions and 2 genes.
The model file names no subsystems; reactions are grouped by the subsystem or pathway that their identifiers have in BiGG, VMH, KEGG or MetaCyc, so a group may be only a fragment of its pathway.

reaction | equation | compartment | EC | gene rule | PMID
Arabinose reductase | L-Arabinose + H+ + NADPH <-> NADP+ + L Arabinitol | cytosol | 1.1.1.2, 1.1.1.21 | WP_040464519.1 | -
Glyoxalate carboligase | 2 Glyoxylate + H+ -> CO2 + 2 Hydroxy 3 oxopropanoate | cytosol | 4.1.1.47 | - | -
2 hydroxy 3 oxopropionate reductase  NAD | (R)-Glycerate + NAD+ <-> H+ + NADH + 2 Hydroxy 3 oxopropanoate | cytosol | 1.1.1, 1.1.1.60 | F4V11_RS04455 [WP_004263302_1] | -
Gluconokinase | ATP + D Gluconate -> 6-Phospho-D-gluconate + ADP + H+ | cytosol | 2.7.1.12 | - | -

Subsystem: Carbohydrates and related molecules